Generated by homology with MetaCyc database (JunGeng/Microbiota-D3): type IV lipoteichoic acid biosynthesis (S. pneumoniae)
Organism: Bacteroides caccae
3 reactions and 6 genes.

1. ribitol-5-phosphate cytidylyltransferase;D-ribitol-5-phosphate cytidylyltransferase (2.7.7.40-RXN), EC 2.7.7.40
   D-ribitol 5-phosphate + CTP + H+ => CDP-ribitol + diphosphate  (system)
   Genes: WP_005679199.1

2. GalNAc-GalNAc-Rbo-P-Glc-AATGal-PP-undecaprenol phosphocholine transferase (RXN-18046)
   CDP-choline + GalNAc-GalNAc-(Rib-ol)-P-Glc-AATGal-PP-undecaprenol => CMP + (Chol-P-GalNAc)-GalNAc-(Rib-ol)-P-Glc-AATGal-PP-undecaprenol + H+  (system)
   Genes: WP_005677000.1

3. Rbo-P-Glc-AATGal-PP-undecaprenol N-acetyl-D-galactosamine transferase (RXN-18044)
   UDP-N-acetyl-alpha-D-galactosamine + (Rib-ol)-P-Glc-AATGal-PP-undecaprenol => GalNAc-(Rib-ol)-P-Glc-AATGal-PP-undecaprenol + H+ + UDP  (system)
   Genes: WP_005675986.1 or WP_005677013.1 or WP_005678142.1 or WP_005678143.1

Genes: WP_005679199.1, WP_005677000.1, WP_005675986.1, WP_005677013.1, WP_005678142.1, WP_005678143.1